AGORA2 Streptococcus agalactiae GB00543: NAD metabolism
Organism: Streptococcus agalactiae GB00543
14 reactions and 17 genes.

1. NAD Kinase, EC 2.7.1.23
   ATP + NAD+ -> ADP + H+ + NADP+  (cytosol)
   Genes: SAG0326_RS121055

2. NAD kinase (dTTP), EC 2.7.1.23
   dTTP + NAD+ -> dTDP + H+ + NADP+  (cytosol)
   Genes: SAG0326_RS121055

3. nicotinamide-nucleotide adenylyltransferase, EC 2.7.7.1, 2.7.7.18
   ATP + H+ + NMN -> NAD+ + Diphosphate  (cytosol)
   Genes: SAG0326_RS116985

4. NMN phosphatase, EC 3.1.3.2
   ADP + H+ + NMN -> ATP + N-Ribosylnicotinamide  (cytosol)
   Genes: SAG0326_RS120895

5. Purine-Nucleoside Phosphorylase, EC 2.4.2.-, 2.4.2.1
   phosphate + N-Ribosylnicotinamide <-> H+ + Nicotinamide + alpha-D-Ribose 1-phosphate  (cytosol)
   Genes: (SAG0326_RS119145 or SAG0326_RS119155) or SAG0326_RS119145 or (WP_000173383.1 or WP_001866071.1 or deoD)

6. nicotinamidase, EC 3.5.1.19
   H2O + Nicotinamide -> Nicotinate + Ammonium  (cytosol)
   Genes: SAG0326_RS117045

7. NAPRTase, EC 2.4.2.11
   H+ + Nicotinate + 5-Phospho-alpha-D-ribose 1-diphosphate -> Nicotinate D-ribonucleotide + Diphosphate  (cytosol)
   Genes: QOR44_RS01680 or SAG0326_RS119945

8. Nicotinate-Nucleotide Adenylyltransferase, EC 2.7.7.1, 2.7.7.18
   ATP + H+ + Nicotinate D-ribonucleotide -> Deamino-NAD+ + Diphosphate  (cytosol)
   Genes: 1154917.3.930_4.peg

9. NAD synthase (nh3), EC 6.3.1.5, 6.3.5.1
   ATP + Deamino-NAD+ + Ammonium -> AMP + H+ + NAD+ + Diphosphate  (cytosol)
   Genes: 1154917.3.317.peg

10. NAD Synthase (Glutamine-Hydrolysing), EC 6.3.5.1
   ATP + Deamino-NAD+ + L-glutamine + H2O -> AMP + L-glutamate + H+ + NAD+ + Diphosphate  (cytosol)
   Genes: WP_001042256.1

11. Nicotinate-nucleotide dimethylbenzimidazole phosphoribosyltransferase, EC 2.4.2.21
   5,6-Dimethylbenzimidazole + Nicotinate D-ribonucleotide -> N1-(5-Phospho-alpha-D-ribosyl)-5,6-dimethylbenzimidazole + H+ + Nicotinate  (cytosol)

12. nucleotide phosphatase, EC 2.4.2.1
   H+ + Nicotinate + alpha-D-Ribose 1-phosphate <-> Nicotinate D-ribonucleoside + phosphate  (cytosol)
   Genes: (SAG0326_RS119145 or SAG0326_RS119155) or (WP_000173383.1 or WP_001866071.1 or deoD)

13. Nicotinate D-Ribonucleotide Phosphohydrolase, EC 3.1.3.-, 3.1.3.5
   H2O + Nicotinate D-ribonucleotide -> Nicotinate D-ribonucleoside + phosphate  (cytosol)
   Genes: SAG0326_RS115695

14. NADH peroxidase
   Hydrogen peroxide + H+ + NADH -> 2 H2O + NAD+  (cytosol)
   Genes: (SAG0326_RS111215 or SAG0326_RS113175) or (SAG0326_RS113175 or SAG0326_RS111215)

Genes: SAG0326_RS121055, 1154917.3.317.peg, WP_001042256.1, QOR44_RS01680, SAG0326_RS119945, SAG0326_RS116985, SAG0326_RS120895, SAG0326_RS117045, 1154917.3.930_4.peg, SAG0326_RS119145, SAG0326_RS119155, WP_000173383.1, WP_001866071.1, deoD, SAG0326_RS111215, SAG0326_RS113175, SAG0326_RS115695